AGORA2 Escherichia coli SMS 3 5: Valine, leucine, and isoleucine metabolism
Organism: Escherichia coli SMS 3 5
29 reactions and 29 genes.

- 2 isobutyryl-CoA(4-) + O2 → 2 2-Methylprop-2-enoyl-CoA + 2 H2O in the cytosol. acyl-CoA dehydrogenase (Isobutiryl-CoA) (EC 1.3.8.1), encoded by ECSMS35_RS01160. MetaNetX MNXR428.
- (R)-2,3-Dihydroxy-3-methylbutanoate → 3-methyl-2-oxobutanoate + H2O in the cytosol. dihydroxy-acid dehydratase (2,3-dihydroxy-3-methylbutanoate) (EC 4.2.1.9), encoded by 439855.1.4273.peg. MetaNetX MNXR68691.
- 3-Carboxy-3-hydroxy-4-methylpentanoate + CoA + H+ ⇌ 3-methyl-2-oxobutanoate + Acetyl-CoA + H2O in the cytosol. 3-methyl-2-oxobutanoate synthase (EC 2.3.3.13, 4.1.3.12), encoded by 439855.1.255.peg. MetaNetX MNXR3135.
- 2-Oxoglutarate + L-valine ⇌ 3-methyl-2-oxobutanoate + L-glutamate in the cytosol. Valine Transaminase (EC 2.6.1.42, 2.6.1.6), encoded by 439855.1.4272_18.peg. KEGG R01214; MetaNetX MNXR96230.
- Pyruvate + L-valine ⇌ 3-methyl-2-oxobutanoate + L-alanine in the cytosol. Valine-pyruvate aminotransferase, reversible (EC 2.6.1.66), encoded by 439855.1.4037.peg. MetaNetX MNXR5342.
- 2-Oxoglutarate + L-isoleucine ⇌ 3-methyl-2-oxopentanoate + L-glutamate in the cytosol. Isoleucine Transaminase (EC 2.6.1.42), encoded by 439855.1.4272_18.peg. Rhea 24804; KEGG R02199; MetaNetX MNXR96228.
- 3-methyl-2-oxopentanoate + CoA + NAD+ → 2-methylbutanoyl-CoA(4-) + CO2 + NADH in the cytosol. 2-oxoisovalerate dehydrogenase (acylating; 3-methyl-2-oxopentanoate) (EC 1.2.1.25), no gene assigned. MetaNetX MNXR79602.
- 2 2-methylbutanoyl-CoA(4-) + O2 → 2 2-methylcrotonoyl-CoA(4-) + 2 H2O in the cytosol. (S)-2-methylbutanoyl-CoA:oxygen 2,3-oxidoreductase (EC 1.3.8.1), encoded by ECSMS35_RS01160. MetaNetX MNXR79601.
- 2-Oxoglutarate + L-leucine ⇌ 4-methyl-2-oxopentanoate + L-glutamate in the cytosol. Leucine Transaminase (EC 2.6.1.42, 2.6.1.6, 2.6.1.67), encoded by 439855.1.4272_18.peg. Rhea 18324; KEGG R01090; MetaNetX MNXR96229.
- 4-methyl-2-oxopentanoate + CoA + NAD+ ⇌ CO2 + Isovaleryl-CoA + NADH in the cytosol. 2-oxoisovalerate dehydrogenase (acylating; 4-methyl-2-oxopentaoate) (EC 1.2.1.25), no gene assigned. MetaNetX MNXR3955.
- 3-hydroxy-2-methylpropanoate + NAD+ → 2-methyl-3-oxopropanoate + H+ + NADH in the cytosol. 3 hydroxyisobutyrate dehydrogenase (EC 1.1.1.31), encoded by ECSMS35_RS21310 or ECSMS35_RS12665. MetaNetX MNXR2960.
- D-erythro-3-Methylmalate + NAD+ → 2-Oxobutanoate + CO2 + NADH in the cytosol. (2R,3S)-3-methylmalate:NAD+ oxidoreductase, encoded by 439855.1.254.peg.
- 2-Oxobutanoate + Hydroxy ethyl Thiamin diphosphate ⇌ (S)-2-Aceto-2-hydroxybutanoate + Thiamine diphosphate in the cytosol. (S)-2-Aceto-2-hydroxybutanoate pyruvate-lyase (carboxylating) (EC 2.2.1.6), encoded by 439855.1.258_6.peg or 439855.1.259_7.peg or 439855.1.4177_7.peg or 439855.1.4178_6.peg or 439855.1.4270_6.peg or 439855.1.4271_7.peg. MetaNetX MNXR79679.
- (S)-2-Aceto-2-hydroxybutanoate ⇌ (R)-3-Hydroxy-3-methyl-2-oxopentanoate in the cytosol. (S)-2-Aceto-2-hydroxybutanoate isomerase (EC 1.1.1.86, 5.4.99.3), encoded by ECSMS35_RS20875. MetaNetX MNXR76597.
- (R)-2,3-Dihydroxy-3-methylpentanoate + NADP+ ⇌ (R)-3-Hydroxy-3-methyl-2-oxopentanoate + H+ + NADPH in the cytosol. (R)-2,3-Dihydroxy-3-methylpentanoate:NADP+ oxidoreductase (EC 1.1.1.86), encoded by ECSMS35_RS20875. MetaNetX MNXR83171.
- (S)-2-Aceto-2-hydroxybutanoate + H+ + NADPH ⇌ (R)-2,3-Dihydroxy-3-methylpentanoate + NADP+ in the cytosol. ketol-acid reductoisomerase (2-Acetolactate) (EC 1.1.1.86), encoded by 439855.1.4276.peg.
- (R)-2,3-Dihydroxy-3-methylpentanoate → 3-methyl-2-oxopentanoate + H2O in the cytosol. Dihydroxy-acid dehydratase (2,3-dihydroxy-3-methylpentanoate) (EC 4.2.1.9), encoded by 439855.1.4273.peg. MetaNetX MNXR79704.
- H+ + Pyruvate + Thiamine diphosphate → CO2 + Hydroxy ethyl Thiamin diphosphate in the cytosol. pyruvatethiamin diphosphate acetaldehydetransferase (EC 2.2.1.6), encoded by ((ECSMS35_RS00430 or ECSMS35_RS20340 or ECSMS35_RS20850) and (ECSMS35_RS20345 or ECSMS35_RS00425 or ECSMS35_RS20845)) or ECSMS35_RS00635. MetaNetX MNXR73600.
- (S)-2-Acetolactate + Thiamine diphosphate ⇌ Hydroxy ethyl Thiamin diphosphate + Pyruvate in the cytosol. 2-Acetolactate pyruvate-lyase (carboxylating) (EC 2.2.1.6), encoded by 439855.1.258_6.peg or 439855.1.259_7.peg or 439855.1.4177_7.peg or 439855.1.4178_6.peg or 439855.1.4270_6.peg or 439855.1.4271_7.peg. MetaNetX MNXR70454.
- S-Acetyldihydrolipoamide + Thiamine diphosphate → Hydroxy ethyl Thiamin diphosphate + lipoamide in the cytosol. Lipoamide synthase (EC 1.2.4.1), encoded by ECSMS35_RS00635. MetaNetX MNXR79609.
- 3-Carboxy-2-hydroxy-4-methylpentanoate + NAD+ ⇌ 3-Carboxy-4-methyl-2-oxopentanoate + H+ + NADH in the cytosol. 3-isopropylmalate dehydrogenase (EC 1.1.1.85), encoded by 439855.1.254.peg. MetaNetX MNXR3132.
- 3-Carboxy-4-methyl-2-oxopentanoate + H+ → 4-methyl-2-oxopentanoate + CO2 in the cytosol. 2-Oxo-4-methyl-3-carboxypentanoate decarboxylation (EC 1.1.1.85), no gene assigned. MetaNetX MNXR3962.
- 3-Carboxy-2-hydroxy-4-methylpentanoate ⇌ 2-Isopropylmaleate + H2O in the cytosol. 3-isopropylmalate dehydratase (EC 4.2.1.33), encoded by 439855.1.252_16.peg or 439855.1.253_15.peg. MetaNetX MNXR3134.
- 2-Isopropylmaleate + H2O ⇌ 3-Carboxy-3-hydroxy-4-methylpentanoate in the cytosol. 2-isopropylmalate hydratase (EC 4.2.1.33), encoded by 439855.1.252_16.peg or 439855.1.253_15.peg. MetaNetX MNXR3133.
- (R)-2,3-Dihydroxy-3-methylbutanoate + NADP+ ⇌ (S)-2-Acetolactate + H+ + NADPH in the cytosol. ketol-acid reductoisomerase (2,3-dihydroxy-3-methylbutanoate) (EC 1.1.1.86), encoded by 439855.1.4276.peg. MetaNetX MNXR69294.
- (S)-2-Acetolactate ⇌ 2-Oxo-3-hydroxyisovalerate in the cytosol. (S)-2-Acetolactate isomerase (EC 5.4.99.3, 1.1.1.86), encoded by 439855.1.4276.peg. MetaNetX MNXR74397.
- (R)-2,3-Dihydroxy-3-methylbutanoate + NADP+ ⇌ 2-Oxo-3-hydroxyisovalerate + H+ + NADPH in the cytosol. ketol-acid reductoisomerase (2,3-dihydroxy-3-methylbutanoate) (EC 1.1.1.86), encoded by 439855.1.4276.peg. MetaNetX MNXR74267.
- 2-methylacetoacetyl-CoA(4-) + CoA → Acetyl-CoA + Propanoyl-CoA in the cytosol. 2-Methylacetyl-CoA thiolase (EC 2.3.1.16), encoded by ECSMS35_RS21305 or ECSMS35_RS12055 or ECSMS35_RS12670. MetaNetX MNXR342.
- H+ + (S)-methylmalonyl-CoA(5-) → CO2 + Propanoyl-CoA in the cytosol. Methylmalonyl Coenzyme A Decarboxylase (EC 4.1.1.9), encoded by ECSMS35_RS15405. MetaNetX MNXR74464.